One subsystem of AGORA 1.03 Staphylococcus saprophyticus subsp. saprophyticus ATCC 15305, a genome-scale metabolic model of Staphylococcus saprophyticus subsp. saprophyticus ATCC 15305: 37 reactions and 32 genes.

reaction | equation | compartment | EC | gene rule | PMID
dihydroxy-acid dehydratase (2,3-dihydroxy-3-methylbutanoate) | (R)-2,3-Dihydroxy-3-methylbutanoate => 3-methyl-2-oxobutanoate + H2O | cytosol | 4.2.1.9 | 342451.4.peg.1241 or 342451.4.peg.2234 | -
Branched-chain alpha-keto acid dehydrogenase, E1 component, beta subunit (EC 1.2.4.4) | 3-methyl-2-oxobutanoate + H+ + Thiamine diphosphate => 2-Methyl-1-hydroxypropyl-TPP + CO2 | cytosol | - | g.966.peg.561 and g.966.peg.375 | -
LPAMMPT | 2-Methyl-1-hydroxypropyl-TPP + lipoamide <=> S-(2-Methylpropanoyl)-dihydrolipoamide + Thiamine diphosphate | cytosol | - | g.966.peg.561 and g.966.peg.375 | -
2-methylpropanoyl-coa[c]:enzyme N6-(dihydrolipoyl)lysine | dihydrolipoamide + isobutyryl-CoA(4-) <=> S-(2-Methylpropanoyl)-dihydrolipoamide + CoA | cytosol | - | g.966.peg.780 | -
3 methyl 2 oxopentanoate decarboxylase | 3-methyl-2-oxopentanoate + H+ + Thiamine diphosphate => 2-Methyl-1-hydroxybutyl-TPP + CO2 | cytosol | - | g.966.peg.375 and g.966.peg.561 | -
LPAMMBT2 | 2-Methyl-1-hydroxybutyl-TPP + lipoamide <=> S-(2-Methylbutanoyl)-dihydrolipoamide + Thiamine diphosphate | cytosol | - | g.966.peg.561 and g.966.peg.375 | -
(S)-2-methylbutanoyl-CoA:enzyme N6-(dihydrolipoyl)lysine S-(2-methylbutanoyl)transferase | 2-methylbutanoyl-CoA(4-) + dihydrolipoamide <=> S-(2-Methylbutanoyl)-dihydrolipoamide + CoA | cytosol | - | g.966.peg.780 | -
3-methylbutanoyl-CoA:enzyme N6-(dihydrolipoyl)lysine | dihydrolipoamide + Isovaleryl-CoA <=> S-(2-Methylbutanoyl)-dihydrolipoamide + CoA | cytosol | - | g.966.peg.780 | -
4-methyl-2-oxopentanoate decarboxylase | 4-methyl-2-oxopentanoate + H+ + Thiamine diphosphate => 3-Methyl-1-hydroxybutyl-TPP + CO2 | cytosol | - | g.966.peg.375 and g.966.peg.561 | -
LPAMMBT | 3-Methyl-1-hydroxybutyl-TPP + lipoamide <=> S-(3-Methylbutanoyl)-dihydrolipoamide + Thiamine diphosphate | cytosol | - | g.966.peg.375 and g.966.peg.561 | -
(S)-2-Aceto-2-hydroxybutanoate pyruvate-lyase (carboxylating) | 2-Oxobutanoate + Hydroxy ethyl Thiamin diphosphate <=> (S)-2-Aceto-2-hydroxybutanoate + Thiamine diphosphate | cytosol | - | 342451.4.peg.1239 or 342451.4.peg.1240 or 342451.4.peg.220 | -
(S)-2-Aceto-2-hydroxybutanoate isomerase | (S)-2-Aceto-2-hydroxybutanoate <=> (R)-3-Hydroxy-3-methyl-2-oxopentanoate | cytosol | - | g.966.peg.2189 or g.966.peg.2189 | -
(R)-2,3-Dihydroxy-3-methylpentanoate:NADP+ oxidoreductase | (R)-2,3-Dihydroxy-3-methylpentanoate + NADP+ <=> (R)-3-Hydroxy-3-methyl-2-oxopentanoate + H+ + NADPH | cytosol | - | g.966.peg.2189 or g.966.peg.2189 | -
ketol-acid reductoisomerase (2-Acetolactate) | (S)-2-Aceto-2-hydroxybutanoate + H+ + NADPH <=> (R)-2,3-Dihydroxy-3-methylpentanoate + NADP+ | cytosol | 1.1.1.86 | 342451.4.peg.1238 | -
Dihydroxy-acid dehydratase (2,3-dihydroxy-3-methylpentanoate) | (R)-2,3-Dihydroxy-3-methylpentanoate => 3-methyl-2-oxopentanoate + H2O | cytosol | 4.2.1.9 | 342451.4.peg.1241 or 342451.4.peg.2234 | -
Isoleucine Transaminase | 2-Oxoglutarate + L-isoleucine <=> 3-methyl-2-oxopentanoate + L-glutamate(1-) | cytosol | 2.6.1.42 | 342451.4.peg.1841 | -
2-oxoisovalerate dehydrogenase (acylating; 3-methyl-2-oxopentanoate) | 3-methyl-2-oxopentanoate + CoA + NAD+ => 2-methylbutanoyl-CoA(4-) + CO2 + NADH | cytosol | 1.2.1, 1.2.1.25 | - | -
(S)-2-methylbutanoyl-CoA:oxygen 2,3-oxidoreductase | 2 2-methylbutanoyl-CoA(4-) + O2 => 2 2-methylcrotonoyl-CoA(4-) + 2 H2O | cytosol | 1.3.99.2 | g.966.peg.2137 or g.966.peg.1880 | -
Leucine Transaminase | 2-Oxoglutarate + L-leucine <=> 4-methyl-2-oxopentanoate + L-glutamate(1-) | cytosol | 2.6.1.42, 2.6.1.6, 2.6.1.67 | 342451.11.peg.2154 | -
2-oxoisovalerate dehydrogenase (acylating; 4-methyl-2-oxopentaoate) | 4-methyl-2-oxopentanoate + CoA + NAD+ <=> CO2 + Isovaleryl-CoA + NADH | cytosol | 1.2.1, 1.2.1.25 | - | -
Valine Transaminase | 2-Oxoglutarate + L-valine <=> 3-methyl-2-oxobutanoate + L-glutamate(1-) | cytosol | 2.6.1.42, 2.6.1.6 | 342451.4.peg.1841 | -
3-methyl-2-oxobutanoate synthase | 3-Carboxy-3-hydroxy-4-methylpentanoate + CoA + H+ <=> 3-methyl-2-oxobutanoate + Acetyl-CoA + H2O | cytosol | - | 342451.4.peg.1237 | -
2-oxoisovalerate dehydrogenase (acylating; 3-methyl-2-oxobutanoate) | 3-methyl-2-oxobutanoate + CoA + NAD+ => CO2 + isobutyryl-CoA(4-) + NADH | cytosol | 1.2.1.25 | - | -
acyl-CoA dehydrogenase (Isobutiryl-CoA) | 2 isobutyryl-CoA(4-) + O2 => 2 2-Methylprop-2-enoyl-CoA + 2 H2O | cytosol | 1.3.99.2 | g.966.peg.1880 | -
pyruvatethiamin diphosphate acetaldehydetransferase | H+ + pyruvate + Thiamine diphosphate => CO2 + Hydroxy ethyl Thiamin diphosphate | cytosol | - | 342451.4.peg.1239 or 342451.4.peg.1240 or 342451.4.peg.220 | -
2-Acetolactate pyruvate-lyase (carboxylating) | (S)-2-Acetolactate + Thiamine diphosphate <=> Hydroxy ethyl Thiamin diphosphate + pyruvate | cytosol | 2.2.1.6 | 342451.4.peg.1239 or 342451.4.peg.1240 or 342451.4.peg.220 | -
Lipoamide synthase | S-Acetyldihydrolipoamide + Thiamine diphosphate => Hydroxy ethyl Thiamin diphosphate + lipoamide | cytosol | - | g.966.peg.478 and g.966.peg.357 | -
3 hydroxyisobutyrate dehydrogenase | 3-hydroxy-2-methylpropanoate + NAD+ => 2-methyl-3-oxopropanoate + H+ + NADH | cytosol | - | g.966.peg.1667 or g.966.peg.2329 or g.966.peg.1879 or g.966.peg.1226 | -
3-isopropylmalate dehydrogenase (EC 1.1.1.85) | 3-Carboxy-2-hydroxy-4-methylpentanoate + NAD+ <=> 3-Carboxy-4-methyl-2-oxopentanoate + H+ + NADH | cytosol | - | 342451.4.peg.1236 | -
2-Oxo-4-methyl-3-carboxypentanoate decarboxylation | 3-Carboxy-4-methyl-2-oxopentanoate + H+ => 4-methyl-2-oxopentanoate + CO2 | cytosol | 1.1.1.85 | g.966.peg.2416 | -
3-isopropylmalate dehydratase | 3-Carboxy-2-hydroxy-4-methylpentanoate <=> 2-Isopropylmaleate + H2O | cytosol | 4.2.1.33 | 342451.4.peg.1234 or 342451.4.peg.1235 | -
2-isopropylmalate hydratase | 2-Isopropylmaleate + H2O <=> 3-Carboxy-3-hydroxy-4-methylpentanoate | cytosol | 4.2.1.33 | g.966.peg.2282 or g.966.peg.2466 or (g.966.peg.2282 and g.966.peg.2466) | -
ketol-acid reductoisomerase (2,3-dihydroxy-3-methylbutanoate) | (R)-2,3-Dihydroxy-3-methylbutanoate + NADP+ <=> (S)-2-Acetolactate + H+ + NADPH | cytosol | 1.1.1.383, 1.1.1.86 | 342451.4.peg.1238 | -
(S)-2-Acetolactate isomerase | (S)-2-Acetolactate <=> 2-Oxo-3-hydroxyisovalerate | cytosol | - | g.966.peg.2189 | -
ketol-acid reductoisomerase (2,3-dihydroxy-3-methylbutanoate) | (R)-2,3-Dihydroxy-3-methylbutanoate + NADP+ <=> 2-Oxo-3-hydroxyisovalerate + H+ + NADPH | cytosol | - | 342451.4.peg.1238 | -
2-Methylacetyl-CoA thiolase | 2-methylacetoacetyl-CoA(4-) + CoA => Acetyl-CoA + Propanoyl-CoA | cytosol | 2.3.1.16, 2.3.1.9 | g.966.peg.1757 or g.966.peg.1749 or g.966.peg.1251 | -
3-oxoacid CoA-transferase (Succinyl-CoA: acetoacetate) | acetoacetate + Succinyl-CoA => Acetoacetyl-CoA + Succinate | cytosol | 2.8.3.5 | g.966.peg.1056 or g.966.peg.1073 | -

Subsystem: Valine, leucine, and isoleucine metabolism